One subsystem of Methanothermobacter_A_sp_ (MetabioinfomicsLab/Sanguineti_2025_code), a genome-scale metabolic model of an organism or community that the file does not name: 33 reactions and 1 gene.

reaction | equation | compartment | EC | gene rule | PMID
Butanoate:CoA ligase (AMP-forming) | ATP + CoA + Butyrate => H+ + PPi + AMP + Butyryl-CoA | cytosol | 6.2.1.3 | mca_mca_bin_63425_contig_83482_916_2565 | -
Palmitate:CoA ligase (AMP-forming) | ATP + CoA + Palmitate => H+ + PPi + AMP + Palmitoyl-CoA | cytosol | 6.2.1.3 | mca_mca_bin_63425_contig_83482_916_2565 | -
FACOAL140(ISO) | ATP + CoA + fa1 => PPi + AMP + fa1coa | cytosol | 6.2.1.3 | mca_mca_bin_63425_contig_83482_916_2565 | -
FACOAL150(anteiso) | ATP + CoA + fa4 => PPi + AMP + fa4coa | cytosol | 6.2.1.3 | mca_mca_bin_63425_contig_83482_916_2565 | -
FACOAL150(ISO) | ATP + CoA + fa3 => PPi + AMP + fa3coa | cytosol | 6.2.1.3 | mca_mca_bin_63425_contig_83482_916_2565 | -
FACOAL160(ISO) | ATP + CoA + fa6 => PPi + AMP + fa6coa | cytosol | 6.2.1.3 | mca_mca_bin_63425_contig_83482_916_2565 | -
FACOAL170(anteiso) | ATP + CoA + fa12 => PPi + AMP + fa12coa | cytosol | 6.2.1.3 | mca_mca_bin_63425_contig_83482_916_2565 | -
FACOAL170(ISO) | ATP + CoA + fa11 => PPi + AMP + fa11coa | cytosol | 6.2.1.3 | mca_mca_bin_63425_contig_83482_916_2565 | -
acyl-coenzyme A ligase | ATP + CoA + Myristic acid => H+ + PPi + AMP + Myristoyl-CoA | cytosol | 6.2.1.3 | mca_mca_bin_63425_contig_83482_916_2565 | -
fatty-acid-CoA ligase (decanoate transport via vectoral Co-A coupling) | ATP [cytosol] + CoA [cytosol] + H+ [extracellular space] + Decanoate [extracellular space] => 2 H+ [cytosol] + PPi [cytosol] + AMP [cytosol] + Decanoyl-CoA [cytosol] | several | 6.2.1.3 | mca_mca_bin_63425_contig_83482_916_2565 | -
fatty-acid-CoA ligase (dodecanoate transport via vectoral Co-A coupling) | ATP [cytosol] + CoA [cytosol] + H+ [extracellular space] + ddca [extracellular space] => 2 H+ [cytosol] + PPi [cytosol] + AMP [cytosol] + Lauroyl-CoA [cytosol] | several | 6.2.1.3 | mca_mca_bin_63425_contig_83482_916_2565 | -
fatty-acid-CoA ligase (tetradecanoate transport via vectoral Co-A coupling) | ATP [cytosol] + CoA [cytosol] + H+ [extracellular space] + Myristic acid [extracellular space] => 2 H+ [cytosol] + PPi [cytosol] + AMP [cytosol] + Myristoyl-CoA [cytosol] | several | 6.2.1.3 | mca_mca_bin_63425_contig_83482_916_2565 | -
fatty-acid-CoA ligase (tetradecenoate transport via vectoral Co-A coupling) | ATP [cytosol] + CoA [cytosol] + H+ [extracellular space] + tetradecenoate [extracellular space] => H+ [cytosol] + PPi [cytosol] + AMP [cytosol] + Tetradecenoyl-CoA [cytosol] | several | 6.2.1.3 | mca_mca_bin_63425_contig_83482_916_2565 | -
fatty-acid-CoA ligase (hexadecanoate transport via vectoral Co-A coupling) | ATP [cytosol] + CoA [cytosol] + H+ [extracellular space] + Palmitate [extracellular space] => 2 H+ [cytosol] + PPi [cytosol] + AMP [cytosol] + Palmitoyl-CoA [cytosol] | several | 6.2.1.3 | mca_mca_bin_63425_contig_83482_916_2565 | -
fatty-acid-CoA ligase (hexadecenoate transport via vectoral Co-A coupling) | ATP [cytosol] + CoA [cytosol] + H+ [extracellular space] + hexadecenoate [extracellular space] => H+ [cytosol] + PPi [cytosol] + AMP [cytosol] + Hexadecenoyl-CoA [cytosol] | several | 6.2.1.3 | mca_mca_bin_63425_contig_83482_916_2565 | -
fatty-acid-CoA ligase (octadecanoate transport via vectoral Co-A coupling) | ATP [cytosol] + CoA [cytosol] + H+ [extracellular space] + ocdca [extracellular space] => 2 H+ [cytosol] + PPi [cytosol] + AMP [cytosol] + strcoa [cytosol] | several | 6.2.1.3 | mca_mca_bin_63425_contig_83482_916_2565 | -
fatty-acid-CoA ligase (octadecenoate transport via vectoral Co-A coupling) | ATP [cytosol] + CoA [cytosol] + H+ [extracellular space] + octadecenoate [extracellular space] => H+ [cytosol] + PPi [cytosol] + AMP [cytosol] + Octadecenoyl-CoA [cytosol] | several | 6.2.1.3 | mca_mca_bin_63425_contig_83482_916_2565 | -
fatty-acid-CoA ligase (hexanoate transport via vectoral Co-A coupling) | ATP [cytosol] + CoA [cytosol] + H+ [extracellular space] + Hexanoate [extracellular space] => 2 H+ [cytosol] + PPi [cytosol] + AMP [cytosol] + Hexanoyl-CoA [cytosol] | several | 6.2.1.3 | mca_mca_bin_63425_contig_83482_916_2565 | -
fatty-acid-CoA ligase (octanoate transport via vectoral Co-A coupling) | ATP [cytosol] + CoA [cytosol] + H+ [extracellular space] + octanoate [extracellular space] => 2 H+ [cytosol] + PPi [cytosol] + AMP [cytosol] + Octanoyl-CoA [cytosol] | several | 6.2.1.3 | mca_mca_bin_63425_contig_83482_916_2565 | -
octanoyl-CoA ligase | ATP + CoA + octanoate => H+ + PPi + AMP + Octanoyl-CoA | cytosol | 6.2.1.3 | mca_mca_bin_63425_contig_83482_916_2565 | -
fatty-acid--CoA ligase (octadecynoate) | ATP + CoA + octadecynoate => PPi + AMP + Octadecynoyl-CoA | cytosol | 6.2.1.3 | mca_mca_bin_63425_contig_83482_916_2565 | -
acyl-coenzyme A ligase | ATP + CoA + ocdca => H+ + PPi + AMP + strcoa | cytosol | 6.2.1.3 | mca_mca_bin_63425_contig_83482_916_2565 | -
acyl-coenzyme A ligase | ATP + CoA + ddca => H+ + PPi + AMP + Lauroyl-CoA | cytosol | 6.2.1.3 | mca_mca_bin_63425_contig_83482_916_2565 | -
fatty-acid--CoA ligase (decanoate), peroxisomal | ATP + CoA + Decanoate => H+ + PPi + AMP + Decanoyl-CoA | cytosol | 6.2.1.3 | mca_mca_bin_63425_contig_83482_916_2565 | -
fatty-acid--CoA ligase (Iso-C16:1) | ATP + CoA + Fatty acid (Iso-C16:1) <=> H+ + PPi + AMP + Iso-C16:1 CoA | cytosol | 6.2.1.3 | mca_mca_bin_63425_contig_83482_916_2565 | -
fatty-acid--CoA ligase (anteiso-C17:1) | ATP + CoA + Fatty acid (Anteiso-C17:1) <=> H+ + PPi + AMP + Anteiso-C17:1 CoA | cytosol | 6.2.1.3 | mca_mca_bin_63425_contig_83482_916_2565 | -
fatty-acid--CoA ligase (Iso-C17:1) | ATP + CoA + Fatty acid (Iso-C17:1) <=> H+ + PPi + AMP + Iso-C17:1 CoA | cytosol | 6.2.1.3 | mca_mca_bin_63425_contig_83482_916_2565 | -
fatty-acid--CoA ligase (Iso-C14:0) | ATP + CoA + fa1 => PPi + AMP + Iso-C14:0 CoA | cytosol | 6.2.1.3 | mca_mca_bin_63425_contig_83482_916_2565 | -
fatty-acid--CoA ligase (anteiso-C15:0) | ATP + CoA + fa4 => PPi + AMP + Anteiso-C15:0 CoA | cytosol | 6.2.1.3 | mca_mca_bin_63425_contig_83482_916_2565 | -
fatty-acid--CoA ligase (Iso-C15:0) | ATP + CoA + fa3 => PPi + AMP + Iso-C15:0 CoA | cytosol | 6.2.1.3 | mca_mca_bin_63425_contig_83482_916_2565 | -
fatty-acid--CoA ligase (Iso-C16:0) | ATP + CoA + fa6 => PPi + AMP + Iso-C16:0 CoA | cytosol | 6.2.1.3 | mca_mca_bin_63425_contig_83482_916_2565 | -
fatty-acid--CoA ligase (Iso-C17:0) | ATP + CoA + fa11 => PPi + AMP + Iso-C17:0 CoA | cytosol | 6.2.1.3 | mca_mca_bin_63425_contig_83482_916_2565 | -
acyl coa transferase (c18:1(c9)) | ATP + CoA + Oleate => H+ + PPi + AMP + cis-octadec-9-enoyl-coa | cytosol | 6.2.1.3 | mca_mca_bin_63425_contig_83482_916_2565 | -

Subsystem: linoleate biosynthesis II (animals)